A KEGG organism pathway
Organism: Megamonas hypermegale (Prokaryotes > Bacteria > other Bacillota > Megamonas)
Genes are placed on KEGG's reference pathway by orthology. The organism may not use every step.

[Reactions]
- 2-Carboxy-2,5-dihydro-5-oxofuran-2-acetate => 2-Oxo-2,3-dihydrofuran-5-acetate. 2-Carboxy-2,5-dihydro-5-oxofuran-2-acetate <=> 2-Oxo-2,3-dihydrofuran-5-acetate + CO2 (R03470, EC 4.1.1.44). Catalysed by 4-carboxymuconolactone decarboxylase: MHY_20120.

Name of this pathway: Degradation of aromatic compounds - Megamonas hypermegale
KEGG pathway mhg01220
Class: Pathway map
